2702.338 (emmamglass/bacterialvaginosis_interactions): Propanoate metabolism
Organism: Gardnerella vaginalis
4 reactions and 4 genes.
The model file names no subsystems; reactions are grouped by the subsystem or pathway that their identifiers have in BiGG, VMH, KEGG or MetaCyc, so a group may be only a fragment of its pathway.
Identifiers like gva:HMPREF0424_0623 are KEGG genes, often of other species, which seem to stand in for this genome's matching genes.

- Propionate + ATP <-> Propionyl phosphate + ADP in the cytosol. ATP:propanoate phosphotransferase (EC 2.7.2.1, 2.7.2.15), encoded by gva:HMPREF0424_0623.
- Phosphate + Propionyl-CoA <-> CoA + Propionyl phosphate in the cytosol. PTAALT-RXN (EC 2.3.1.-, 2.3.1.222, 2.3.1.8), encoded by gva:HMPREF0424_0624.
- 2-Hydroxybutyrate + NAD <-> NADH + H+ + 2-Oxobutyrate in the cytosol. 2-Hydroxybutyrate:NAD+ oxidoreductase (EC 1.1.1.27), encoded by gva:HMPREF0424_0663.
- CoA + 2-Oxobutyrate <-> Formate + Propionyl-CoA in the cytosol. 2-Oxobutanoate formate lyase (EC 2.3.1.-, 2.3.1.54), encoded by gva:HMPREF0424_0886.

Genes: gva:HMPREF0424_0623, gva:HMPREF0424_0624, gva:HMPREF0424_0663, gva:HMPREF0424_0886